AGORA2 Clostridioides difficile 002 P50 2011, a genome-scale metabolic model of Clostridioides difficile 002 P50 2011: subsystems with one or two reactions

- 2-Chloro-cis,cis-muconate + H+ <=> Hydrochloric Acid + trans-4-Carboxymethylenebut-2-en-4-olide in the cytosol. 2-chloro-2,5-dihydro-5-oxofuran-2-acetate lyase (decyclizing), encoded by WP_003430842.1.
- 2-Chloro-2,5-dihydro-5-oxofuran-2-acetate <=> 3-Chloro-cis,cis-muconate + H+ in the cytosol. (2R)-2-chloro-2,5-dihydro-5-oxofuran-2-acetate lyase (ring-opening), encoded by WP_003430842.1.
Subsystem: Chlorocyclohexane and chlorobenzene degradation

- L-3-Cyanoalanine + 2 H+ <=> 3-Aminopropiononitrile + CO2 in the cytosol. 3-cyano-L-alanine carboxy-lyase (3-aminopropiononitrile-forming), encoded by WP_003431030.1.
- (Z)-Phenylacetaldehyde oxime <=> Benzyl cyanide + H2O in the cytosol. (Z)-phenylacetaldehyde-oxime hydro-lyase, encoded by WP_003426251.1 or WP_003425842.1 or HMPREF1122_RS16565.
Subsystem: Cyanoamino acid metabolism

- Acetyl-CoA + Pseudotropine <=> Acetylpseudotropine + CoA in the cytosol. acetyl-CoA:pseudotropine O-acetyltransferase, encoded by WP_003425473.1 or WP_003430876.1 or WP_003432269.1.
- Acyl coenzyme A + Pseudotropine <=> CoA + H+ + O-Acylpseudotropine in the cytosol. acyl-CoA:pseudotropine O-acyltransferase, encoded by WP_003430876.1 or WP_003432269.1 or WP_003425473.1.
Subsystem: Tropane, piperidine and pyridine alkaloid biosynthesis

- (2-Aminoethyl)phosphonate + Pyruvate => L-alanine + Phosphonoacetaldehyde in the cytosol. 2 aminoethylphosphonate pyruvate transaminase (EC 2.6.1.37), encoded by HMPREF1122_RS0118495.
Subsystem: Phosphonate and phosphinate metabolism

- H2O + H+ + Sepiapterin <=> Ammonium + Xanthopterin-B2 in the cytosol. Sepiapterin aminohydrolase, encoded by HMPREF1122_RS13740.
- GTP + H2O => 7,8-dihydroneopterin 3-triphosphate(4-) + Formate + H+ in the cytosol. GTP Cyclohydrolase I (EC 3.5.4.16), encoded by 997827.4.2582_1.peg.
Subsystem: Tetrahydrobiopterin metabolism

- Biuret + H2O <=> Allophanate + Ammonium in the cytosol. biuret amidohydrolase, encoded by HMPREF1122_RS00080 or HMPREF1122_RS02975 or def or def.
- Biuret + H2O + H+ <=> CO2 + Ammonium + Urea in the cytosol. Biuret amidohydrolase, encoded by HMPREF1122_RS02975 or HMPREF1122_RS00080 or def or def.
Subsystem: Atrazine degradation

- (3S)-Citryl-CoA <=> Acetyl-CoA + H+ + Oxaloacetate in the cytosol. (3S)-citryl-CoA oxaloacetate-lyase (acetyl-CoA-forming), encoded by WP_003429414.1 or WP_003428368.1 or HMPREF1122_RS05785.
Subsystem: C5-branched dibasic acid metabolism

- trans-caffeate + H+ <=> 3,4-Dihydroxystyrene + CO2 in the cytosol. Caffeate carboxy-lyase, encoded by WP_003431030.1.
Subsystem: Caffeine metabolism

- 4-Methylmuconolactone <=> 3-Methylmuconolactone in the cytosol. 4-Carboxymethyl-4-methylbut-2-en-1,4-olide methylmutase, encoded by WP_003425290.1.
Subsystem: Toluene degradation

- CDP-3,6-dideoxy-D-glucose <=> CDP-3,6-dideoxy-D-mannose in the cytosol. CDP-3,6-dideoxy-D-glucose 2-epimerase, encoded by WP_003428069.1 or HMPREF1122_RS11300.
Subsystem: Nucleotide sugar metabolism

- CDP-4-dehydro-3-6-dideoxy-D-glucose + H2O + NAD+ <=> CDP-4-dehydro-6-deoxy-D-glucose + H+ + NADH in the cytosol. CDP-4-dehydro-3,6-dideoxy-D-glucose:NAD+ 3-oxydoreductase, encoded by WP_003430659.1.
- CDP-4-dehydro-3-6-dideoxy-D-glucose + H2O + NADP+ <=> CDP-4-dehydro-6-deoxy-D-glucose + H+ + NADPH in the cytosol. CDP-4-dehydro-3,6-dideoxy-D-glucose:NADP+ 3-oxydoreductase, encoded by WP_003430659.1.
Subsystem: Polyketide sugar unit biosynthesis

- 2,6-Dihydroxypseudooxynicotine + H2O <=> 2,6-Dihydroxypyridine + 4-Methylaminobutyrate + H+ in the cytosol. 2,6-dihydroxypseudooxynicotine hydrolase, encoded by HMPREF1122_RS16775.
Subsystem: Nicotine degradation

- (4R,5S)-4,5,6-trihydroxy-2,3-dioxohexanoate + H2O => CO2 + L-lyxonate in the cytosol. 2, 3-Dioxo-L-Gulonate Decarboxylase (L-Lyxonate-Forming) (EC 4.1.1.-), encoded by WP_003431030.1.
- (4R,5S)-4,5,6-trihydroxy-2,3-dioxohexanoate + H2O => CO2 + L-xylonate in the cytosol. 2, 3-Dioxo-L-Gulonate Decarboxylase (L-Xylonate-Forming) (EC 4.1.1.-), encoded by WP_003431030.1.
Subsystem: Vitamin C metabolism

- ecgonine <=> pseudoecgonine in the cytosol. Ecgonine Isomerase, cytoplasmic, encoded by HMPREF1122_RS15685.
Subsystem: Alkaloid synthesis

- D-Galactarate => 5-Dehydro-4-deoxy-D-glucarate + H2O in the cytosol. galactarate dehydratase (EC 4.2.1.42), encoded by WP_003429071.1.
- L-gulono-1,4-lactone + H2O <=> L-gulonate + H+ in the cytosol. L-Gulono-1,4-lactone lactonohydrolase, encoded by WP_003425914.1.
Subsystem: Ascorbate and aldarate metabolism

- L-Glutamyl-tRNA(Glu) + H+ + NADPH => L-Glutamate 1-semialdehyde + NADP+ + tRNA (Glu) in the cytosol. glutamyl-tRNA reductase (EC 1.2.1.70), no gene assigned.
- ATP + L-glutamate + tRNA (Glu) => AMP + L-Glutamyl-tRNA(Glu) + Diphosphate in the cytosol. Glutamyl-tRNA synthetase (EC 6.1.1.17), encoded by HMPREF1122_RS17205.
Subsystem: tRNA Charging

- 3a,7a-Dihydroxy-5b-24-oxocholestanoyl-CoA + CoA => chenodeoxycholoyl coenzyme a + Propanoyl-CoA in the cytosol. Propanoyl Coenzyme A C-Acyltransferase cytosolic, encoded by HMPREF1122_RS03445.
- NAD+ + 5beta-cholestane-3alpha,7alpha,26-triol <=> H+ + NADH + 3alpha,7alpha-dihydroxy-5beta-cholestan-26-al in the cytosol. Alcohol Dehydrogenase Bile Acid Biosynthesis, encoded by HMPREF1122_RS07005 or WP_003428681.1 or HMPREF1122_RS14480 or HMPREF1122_RS13260 or WP_003427303.1 or HMPREF1122_RS01375 or WP_003425185.1 or HMPREF1122_RS12120.
Subsystem: Bile acid synthesis

- H2O + Isochorismate => 2,3-Dihydro-2,3-dihydroxybenzoate + Pyruvate in the cytosol. isochorismatase (EC 3.3.2.1), encoded by HMPREF1122_RS05890 or WP_003429378.1 or HMPREF1122_RS06430.
- Isochorismate => Pyruvate + Salicylic acid, o-Hydroxybenzoic acid in the cytosol. Isochorismate pyruvate-lyase (salicylate-forming) (EC 4.1.99.-), encoded by HMPREF1122_RS18030 or WP_003425183.1.
Subsystem: Biosynthesis of siderophore group nonribosomal peptides

- CTP + 3-Deoxy-D-manno-2-octulosonate => CMP-3-deoxy-D-manno-octulosonate + Diphosphate in the cytosol. 3-deoxy-manno-octulosonate cytidylyltransferase (EC 2.7.7.38), encoded by HMPREF1122_RS01860 or WP_003430600.1.
Subsystem: Lipopolysaccharide biosynthesis

- L-cysteate(1-) + H+ => CO2 + Taurine in the cytosol. 3-Sulfoalanine Carboxy-Lyase (EC 4.1.1.15, 4.1.1.29), encoded by HMPREF1122_RS10940 or WP_003427634.1 or WP_004453555.1.
- L-arginine + Taurine <=> Ornithine + Taurocyamine in the cytosol. L-arginine:taurine amidinotransferase, encoded by HMPREF1122_RS01720 or fsa or HMPREF1122_RS01440 or HMPREF1122_RS13255.
Subsystem: Taurine and hypotaurine metabolism

- Protein serine <=> [Protein]-D-serine in the cytosol. [Protein]-L-serine epimerase, encoded by murI or HMPREF1122_RS16180.
- ATP + Protein histidine => ADP + H+ + Protein N-pros-phosphohistidine in the cytosol. ATP:protein-L-histidine N(pi)-phosphotransferase, encoded by KNZ77_RS05735 or HMPREF1122_RS08825.
Subsystem: Histone phosphorylation

- cis-2-Methyl-5-isopropylhexa-2,5-dienal + H2O + NAD+ <=> cis-2-Methyl-5-isopropylhexa-2,5-dienoic acid + 2 H+ + NADH in the cytosol. cis-2-Methyl-5-isopropylhexa-2,5-dienal dehydrogenase, encoded by HMPREF1122_RS11340 or WP_003428055.1.
- H2O + NAD+ + trans-2-Methyl-5-isopropylhexa-2,5-dienal <=> 2 H+ + NADH + trans-2-Methyl-5-isopropylhexa-2,5-dienoic acid in the cytosol. trans-2-Methyl-5-isopropylhexa-2,5-dienal dehydrogenase, encoded by WP_003428055.1 or HMPREF1122_RS11340.
Subsystem: Limonene and pinene degradation

- H2O + N-Methyl-2-oxoglutaramate <=> 2-Oxoglutarate + methylammonium in the cytosol. N-Methyl-2-oxoglutaramate methylamidohydrolase, encoded by WP_021427410.1 or KNZ77_RS18300.
Subsystem: Primary amine metabolism

- Acetaldehyde + CO2 => H+ + 3-oxopropanoate in the cytosol. 3-oxopropanoate synthase (EC 4.1.1.-), encoded by WP_003431030.1.
Subsystem: Chloroalkane and chloroalkene degradation

- 2-Methylnaphthalene + Fumarate => Naphthyl-2-methyl-succinic acid in the cytosol. Spore photoproduct lyase (EC 4.1.99.-), encoded by WP_003425183.1 or HMPREF1122_RS18030.
Subsystem: Naphthalene degradation

- ATP + CoA + H+ + oxalate(2-) <=> AMP + oxalyl-CoA + Diphosphate in the cytosol. Oxalate:CoA ligase (AMP-forming) (EC 6.2.1.8), encoded by WP_003425758.1 or HMPREF1122_RS16735.
Subsystem: Oxalate metabolism

- H2O + Diphosphate => H+ + 2 phosphate in the cytosol. Inorganic Diphosphatase (EC 3.6.1.1), encoded by HMPREF1122_RS12115 or WP_003427831.1.
Subsystem: Oxidative phosphorylation

- NAD+ + All-trans-Retinol <=> H+ + NADH + All-trans-Retinal in the cytosol. Retinol Dehydrogenase (All-Trans) (EC 1.1.1.1, 1.1.1.105), encoded by HMPREF1122_RS07005 or WP_003428681.1 or HMPREF1122_RS14480 or HMPREF1122_RS13260 or WP_003427303.1 or HMPREF1122_RS01375 or WP_003425185.1 or HMPREF1122_RS12120.
- All-trans-Retinol <=> 11-cis-retinol in the cytosol. Retinol Isomerase (11-Cis) (EC 5.2.1.7), encoded by WP_003429566.1.
Subsystem: Vitamin A metabolism

- ATP + Lipoate <=> lipoyl-AMP(1-) + Diphosphate in the cytosol. RE1944 (EC 2.3.1.65), encoded by HMPREF1122_RS03505 or HMPREF1122_RS17180 or HMPREF1122_RS10225.
Subsystem: Lipoate metabolism

- 1,2-Dehydroreticulinium + NADPH <=> NADP+ + (R)-Reticuline in the cytosol. (R)-reticuline:NADP+ oxidoreductase, encoded by WP_003430616.1 or WP_003430832.1.
Subsystem: Isoquinoline alkaloid biosynthesis

- H2O + Sedoheptulose 1,7-bisphosphate => phosphate + Sedoheptulose 7-phosphate in the cytosol. Sedoheptulose 1,7-bisphosphate 1-phosphohydrolase, encoded by HMPREF1122_RS10245 or HMPREF1122_RS02125 or WP_003432236.1.
Subsystem: Carbon fixation in photosynthetic organisms

- H2O + Se-Adenosylselenohomocysteine => Adenosine + Selenohomocysteine in the cytosol. Se-Adenosylselenohomocysteine Hydrolase (EC 3.3.1.1), encoded by HMPREF1122_RS05890 or WP_003429378.1 or HMPREF1122_RS06430.
- ATP + H2O + Selenide => AMP + phosphate + Selenophosphate in the cytosol. Selenophosphate Synthase (EC 2.7.9.3), encoded by HMPREF1122_RS00565 or (HMPREF1122_RS17300 or WP_003425458.1).
Subsystem: Selenoamino acid metabolism

- 2 H+ + 2 superoxide => Hydrogen peroxide + O2 in the cytosol. Superoxide Dismutase (EC 1.15.1.1), encoded by HMPREF1122_RS03620.
- Hydrogen peroxide + Reduced thioredoxin => 2 H2O + Oxidized thioredoxin in the cytosol. hydrogen peroxide reductase (thioredoxin) (EC 1.11.1.7), encoded by HMPREF1122_RS01310 or WP_003427418.1 or HMPREF1122_RS04165 or HMPREF1122_RS03330.
Subsystem: ROS detoxification

- ATP + Dephospho-CoA + H+ <=> Adenine + 2-(5-triphosphoribosyl)-3-dephospho-CoA in the cytosol. triphosphoribosyl-dephospho-CoA synthase, encoded by WP_003425878.1 or HMPREF1122_RS16485 or HMPREF1122_RS00025.
- H2O + Peptide-L-methionine + Oxidized thioredoxin <=> Peptide-L-methionine (R)-S-oxide + Reduced thioredoxin in the cytosol. Peptide-methionine thioredoxin-disulfide S-oxidoreductase, encoded by HMPREF1122_RS02025.
Subsystem: Others

- ATP + D-glycerate => 3-Phospho-D-glycerate + ADP + H+ in the cytosol. ATP:(R)-Glycerate 3-Phosphotransferase Ec:2.7.1.31, encoded by (WP_003427250.1 or HMPREF1122_RS13360) or HMPREF1122_RS09670.
Subsystem: Unassigned